Exchange and demand reactions in Buchnera aphidicola str. APS (Acyrthosiphon pisum)
Subsystem of Buchnera aphidicola str. APS (Acyrthosiphon pisum) (ModelSEED/ProjectNotebooks), a genome-scale metabolic model of Buchnera aphidicola str. APS (Acyrthosiphon pisum). It holds 28 reactions.

Boundary reactions, extracellular space, both ways: H2O; Glycerol; Sulfate; Zn2+; CO2; Spermidine; Cu2+; D-Glucosamine phosphate; Mg; Co2+; Nicotinamide ribonucleotide; Guanosine; D-Glucose; K+; D-Mannitol; Phosphate; Gly-Gln; ocdca; Ca2+; O2; Urea; Fe2+; Folate; H+; Cl-; Mn2+; fe3.

Boundary reactions, cytosol, both ways: Biomass.